49319.0 (lanl/friendlyNets): Galactose metabolism
Organism: Rubrobacter xylanophilus
4 reactions and 7 genes.
The model file names no subsystems; reactions are grouped by the subsystem or pathway that their identifiers have in BiGG, VMH, KEGG or MetaCyc, so a group may be only a fragment of its pathway.

- D-Tagatose 6-phosphate + ATP → D-Tagatose 1,6-biphosphate + ADP + H+ in the cytosol. ATP:D-tagatose-6-phosphate 1-phosphotransferase (EC 2.7.1.11, 2.7.1.144, 2.7.1.56), encoded by WP_143527506.1.
- UDP-glucose ⇌ UDP-galactose in the cytosol. UDPglucose 4-epimerase (EC 5.1.3.2), encoded by WP_172620843.1 or WP_143526515.1 or WP_143528613.1 or WP_143528457.1.
- Galactose + NAD ⇌ D-Galactono-1,4-lactone + NADH + H+ in the cytosol. D-Galactose:NAD+ 1-oxidoreductase (EC 1.1.1.48), encoded by WP_197735503.1.
- N-Acetyl-D-galactosamine 6-phosphate + H2O ⇌ D-Galactosamine 6-phosphate + Acetate in the cytosol. N-Acetyl-D-galactosamine 6-phosphate amidohydrolase (EC 3.5.1.25), encoded by WP_172620899.1.